One subsystem of Model Exported from COBRA Toolbox (bnsb-lab-iith/NAViFluX), a genome-scale metabolic model of an organism or community that the file does not name: 24 reactions and 27 genes.

1. ATP + Succinate + CoA <=> ADP + Orthophosphate + Succinyl-CoA
   ATP + CoA + Succinate <-> ADP + Orthophosphate + Succinyl-CoA  (unknownCompartment3)
   Genes: CNAG_00747 or CNAG_03375

2. Tetrahydrofolate + Formate + ATP <=> ADP + Orthophosphate + 10-Formyltetrahydrofolate
   ATP + Formate + Tetrahydrofolate <-> ADP + Orthophosphate + 10-Formyltetrahydrofolate  (cytosol)
   Genes: CNAG_07746

3. 5,10-Methenyltetrahydrofolate + H2O <=> 10-Formyltetrahydrofolate + H+
   H2O + 5,10-Methenyltetrahydrofolate <-> H+ + 10-Formyltetrahydrofolate  (cytosol)
   Genes: CNAG_07746

4. 3-Hydroxypropionyl-CoA <=> Propenoyl-CoA + H2O
   3-Hydroxypropionyl-CoA <-> H2O + Propenoyl-CoA  (cytosol)

5. ADP + Acetyl phosphate => ATP + Acetate
   ADP + Acetyl phosphate -> ATP + Acetate  (cytosol)
   Genes: CNAG_06432

6. ATP + Acetate + CoA => AMP + Diphosphate + Acetyl-CoA
   ATP + CoA + Acetate -> Diphosphate + AMP + Acetyl-CoA  (cytosol)
   Genes: CNAG_02045 or CNAG_00797

7. ATP + HCO3- + Acetyl-CoA + H+ => Orthophosphate + ADP + Malonyl-CoA
   ATP + Acetyl-CoA + H+ + HCO3- -> ADP + Orthophosphate + Malonyl-CoA  (cytosol)
   Genes: CNAG_05759

8. 2 Acetyl-CoA <=> CoA + Acetoacetyl-CoA
   2 Acetyl-CoA <-> CoA + Acetoacetyl-CoA  (cytosol)
   Genes: CNAG_00490

9. ATP + Citrate + CoA <=> ADP + Orthophosphate + Acetyl-CoA + Oxaloacetate
   ATP + CoA + Citrate <-> ADP + Orthophosphate + Acetyl-CoA + Oxaloacetate  (cytosol)
   Genes: CNAG_04640

10. (S)-Malate + NAD+ <=> Oxaloacetate + NADH + H+
   NAD+ + (S)-Malate <-> NADH + Oxaloacetate + H+  (cytosol)
   Genes: CNAG_03225 or CNAG_03266

11. (S)-Malate + NAD+ <=> Oxaloacetate + NADH + H+
   NAD+ + (S)-Malate <-> NADH + Oxaloacetate + H+  (unknownCompartment3)
   Genes: CNAG_03266 or CNAG_03225

12. (S)-Malate <=> Fumarate + H2O
   (S)-Malate <-> H2O + Fumarate  (unknownCompartment3)
   Genes: CNAG_01657

13. ATP + HCO3- + Pyruvate + H+ => Orthophosphate + ADP + Oxaloacetate
   ATP + Pyruvate + H+ + HCO3- -> ADP + Orthophosphate + Oxaloacetate  (cytosol)
   Genes: CNAG_05907

14. Citrate <=> cis-Aconitate + H2O
   Citrate <-> H2O + cis-Aconitate  (unknownCompartment3)
   Genes: CNAG_03427 or CNAG_03427

15. Isocitrate <=> cis-Aconitate + H2O
   Isocitrate <-> H2O + cis-Aconitate  (unknownCompartment3)
   Genes: CNAG_03427 or CNAG_03427

16. Succinate + NAD+ <=> Fumarate + NADH + H+
   NAD+ + Succinate <-> NADH + H+ + Fumarate  (cytosol)
   Genes: CNAG_07862

17. (S)-3-Hydroxybutanoyl-CoA <=> Crotonoyl-CoA + H2O
   (S)-3-Hydroxybutanoyl-CoA <-> H2O + Crotonoyl-CoA  (unknownCompartment3)
   Genes: CNAG_00371 or CNAG_04531

18. ATP + HCO3- + H+ + Propanoyl-CoA => Orthophosphate + ADP + (S)-Methylmalonyl-CoA
   ATP + H+ + Propanoyl-CoA + HCO3- -> ADP + Orthophosphate + (S)-Methylmalonyl-CoA  (unknownCompartment3)
   Genes: CNAG_01680 or CNAG_01671

19. 5-Methyltetrahydrofolate + NAD+ <=> 5,10-Methylenetetrahydrofolate + NADH + H+
   NAD+ + 5-Methyltetrahydrofolate <-> NADH + H+ + 5,10-Methylenetetrahydrofolate  (cytosol)
   Genes: CNAG_05140 or CNAG_00760

20. 5,10-Methylenetetrahydrofolate + NADP+ <=> 5,10-Methenyltetrahydrofolate + NADPH
   NADP+ + 5,10-Methylenetetrahydrofolate <-> NADPH + 5,10-Methenyltetrahydrofolate  (cytosol)
   Genes: CNAG_07746

21. (3S)-Citramalyl-CoA <=> Acetyl-CoA + Pyruvate
   (3S)-Citramalyl-CoA <-> Pyruvate + Acetyl-CoA  (unknownCompartment3)
   Genes: CNAG_04713

22. 2 Acetyl-CoA <=> CoA + Acetoacetyl-CoA
   2 Acetyl-CoA <-> CoA + Acetoacetyl-CoA  (unknownCompartment3)
   Genes: CNAG_02918 or CNAG_00490 or CNAG_00524

23. (S)-3-Hydroxybutanoyl-CoA + NAD+ <=> Acetoacetyl-CoA + NADH + H+
   NAD+ + (S)-3-Hydroxybutanoyl-CoA <-> NADH + H+ + Acetoacetyl-CoA  (unknownCompartment3)
   Genes: CNAG_03134 or CNAG_04308

24. Isocitrate + NADP+ <=> 2-Oxoglutarate + CO2 + NADPH + H+
   NADP+ + Isocitrate <-> NADPH + CO2 + 2-Oxoglutarate + H+  (unknownCompartment3)
   Genes: CNAG_03920

Genes: CNAG_07746, CNAG_00747, CNAG_03375, CNAG_06432, CNAG_05759, CNAG_03266, CNAG_03225, CNAG_01657, CNAG_05907, CNAG_03427, CNAG_07862, CNAG_00371, CNAG_04531, CNAG_02045, CNAG_00797, CNAG_01680, CNAG_01671, CNAG_02918, CNAG_00490, CNAG_00524, CNAG_05140, CNAG_00760, CNAG_04713, CNAG_04640, CNAG_03920, CNAG_03134, CNAG_04308

Subsystem: Carbon fixation pathways in prokaryotes